Exchange and demand reactions in Granulibacter bethesdensis
Subsystem of 364410.3 (emmamglass/ProbioticsAndWomensHealth), a genome-scale metabolic model of Granulibacter bethesdensis. It holds 47 reactions.

Boundary reactions, extracellular, both ways: Phosphate; Riboflavin; Na+; L-Leucine; Ca2+; Deoxyadenosine; L-Phenylalanine; Mg; K+; BIOT; L-Tryptophan; Mn2+; Deoxyuridine; L-Methionine; Cl-; Folate; Choline; L-Tyrosine; PAN; L-Histidine; Nitrate; Fe2+; Nicotinamide; Co2+; Thiamin; Nitrite; Pyridoxol; H+; H2O; L-Alanine; L-Arginine; L-Asparagine; L-Aspartate; L-Cysteine; L-Glutamine; L-Glutamate; Glycine; L-Isoleucine; L-Lysine; L-Proline; L-Serine; L-Threonine; L-Valine; D-Glucose; Isocitrate; Citrate.
Boundary reactions, cytosol, leaves the system: Biomass.